One subsystem of Path2Models BMID000000141576, a genome-scale metabolic model of Listeria monocytogenes serovar 1/2a (strain ATCC BAA-679 / EGD-e): 4 reactions and 9 genes.
The model assigns no subsystems; reactions are grouped by the KEGG pathway of their KEGG reaction, so a group may be only a fragment of its pathway. Arrows are two-way because the pipeline did not curate directions.

- H(+) + D-alanyl-D-alanine + ADP + phosphate <-> 2 D-alanine zwitterion + ATP in the intracellular. D-alanine:D-alanine ligase (ADP-forming) (EC 6.3.2.4), encoded by ddl or MetaCyc_LMO0855_MONOMER.
- pyruvate + D-glutamate <-> D-alanine zwitterion + 2-oxoglutarate in the intracellular. D-Alanine:2-oxoglutarate aminotransferase (EC 2.6.1.21), encoded by daaA or MetaCyc_LMO1619_MONOMER.
- D-alanine zwitterion <-> L-alanine zwitterion in the intracellular. alanine racemase (EC 5.1.1.1), encoded by dal or MetaCyc_LMO0886_MONOMER.
- H(+) + diphosphate(3-) + AMP + O-D-alanyl-poly(ribitol phosphate) <-> D-alanine zwitterion + poly(ribitol phosphate) + ATP in the intracellular. D-Alanine:poly(ribitol phosphate) ligase (AMP-forming) (EC 6.1.1.13), encoded by dltC or dltA or MetaCyc_LMO0974_MONOMER.

Genes: ddl, MetaCyc_LMO0855_MONOMER, daaA, MetaCyc_LMO1619_MONOMER, dal, MetaCyc_LMO0886_MONOMER, dltC, dltA, MetaCyc_LMO0974_MONOMER

Subsystem: D-Alanine metabolism